Selenocompound metabolism in Christensenella minuta
Subsystem of 626937.26 (emmamglass/ProbioticsAndWomensHealth), a genome-scale metabolic model of Christensenella minuta. It holds 7 reactions and 17 genes.
The model file names no subsystems; reactions are grouped by the subsystem or pathway that their identifiers have in BiGG, VMH, KEGG or MetaCyc, so a group may be only a fragment of its pathway.
Identifiers like gur:Gura_3828 are KEGG genes, often of other species, which seem to stand in for this genome's matching genes.

- Selenate + ATP <=> PPi + Adenylylselenate in the cytosol. ATP:selenate adenylyltransferase (EC 2.7.7.4), encoded by gur:Gura_3828 or dvn:HQ394_03370 or rpe:RPE_1761 or siw:GH266_22315 or ctyk:CTK_C12920 or alus:STSP2_00020.
- Selenocystathionine + H2O <=> NH3 + Pyruvate + Selenohomocysteine in the cytosol. Selenocystathionine L-homocysteine-lyase (deaminating) (EC 4.4.1.8), encoded by cmiu:B1H56_13670 or fno:Fnod_0217.
- 5-Methyltetrahydropteroyltri-L-glutamate + Selenohomocysteine <=> Tetrahydropteroyltri-L-glutamate + Selenomethionine in the cytosol. 5-methyltetrahydropteroyltri-L-glutamate:L-selenohomocysteine Se-methyltransferase (EC 2.1.1.13, 2.1.1.14), encoded by cmiu:B1H56_12615 or cmiu:B1H56_02540 or aar:Acear_1072 or ate:Athe_2582.
- Selenomethionine + H2O <=> Methaneselenol + NH3 + 2-Oxobutyrate in the cytosol. Selenomethionine methanethiol-lyase (deaminating) (EC 4.4.1.1, 4.4.1.11), encoded by rfr:Rfer_4139.
- Methylselenic acid + 2 NADPH + 3 H+ <=> Methaneselenol + 2 H2O + 2 NADP in the cytosol. methaneselenol:NADP+ oxidoreductase (EC 1.8.1.9), encoded by mgro:FZ046_18450 or cmiu:B1H56_10035 or bprs:CK3_07190.
- Selenite + 3 NADPH + 4 H+ <=> 3 H2O + 3 NADP + Selenide in the cytosol. Hydrogen selenide:NADP+ oxidoreductase (EC 1.8.1.-, 1.8.1.9), encoded by mgro:FZ046_18450 or cmiu:B1H56_10035 or bprs:CK3_07190.
- H2O + ATP + Selenide <=> Selenophosphate + Phosphate + AMP + H+ in the cytosol. Selenide,Water Dikinase (EC 2.7.9.3), encoded by pgl:PGA2_c12190.